One subsystem of 28037.0 (lanl/friendlyNets), a genome-scale metabolic model of Streptococcus mitis: 3 reactions and 4 genes.
The model file names no subsystems; reactions are grouped by the subsystem or pathway that their identifiers have in BiGG, VMH, KEGG or MetaCyc, so a group may be only a fragment of its pathway.

1. L-cysteinylglycine dipeptidase, EC 3.4.11.1, 3.4.11.2, 3.4.11.23
   Cys-Gly + H2O ⇌ Glycine + L-Cysteine  (cytosol)
   Genes: WP_000631543.1 or WP_061088491.1

2. Glutathione:hydrogen-peroxide oxidoreductase, EC 1.11.1.9
   2 GSH + H2O2 → Oxidized glutathione + 2 H2O  (cytosol)
   Genes: WP_061088418.1

3. glutathione:NADP+ oxidoreductase, EC 1.6.4.2, 1.8.1.7
   NADP + 2 GSH ⇌ NADPH + H+ + Oxidized glutathione  (cytosol)
   Genes: WP_061088163.1

Genes: WP_000631543.1, WP_061088491.1, WP_061088418.1, WP_061088163.1

Subsystem: Glutathione metabolism